One subsystem of P1_D1 (Mvgnu/glyclact), a genome-scale metabolic model of an organism or community that the file does not name: 3 reactions and 1 gene.
The model file names no subsystems; reactions are grouped by the subsystem or pathway that their identifiers have in BiGG, VMH, KEGG or MetaCyc, so a group may be only a fragment of its pathway.

- Aminoacetaldehyde + H2O + Nicotinamide adenine dinucleotide <=> Glycine + 2 H+ + Nicotinamide adenine dinucleotide - reduced in the cytosol. Aminoacetaldehyde oxidation, no gene assigned.
- Adenosine 5'-phosphosulfate + Reduced thioredoxin => AMP + 2 H+ + Sulfite + Oxidized thioredoxin in the cytosol. Adenosine 5'-phosphosulfate reductase; (EC 1.8.4.10), encoded by LEKOLBFH_01018.
- Oxidized glutathione + Hydrogen sulfide + Sulfite => 2 Reduced glutathione + Thiosulfate in the cytosol. Thiosulfate Reductase (EC 2.8.1.3), no gene assigned.

Subsystem: Sulfur metabolism